AGORA 1.03 Kocuria palustris PEL: Thiamine metabolism
Organism: Kocuria palustris PEL
8 reactions and 8 genes.

reaction | equation | compartment | EC | gene rule | PMID
4-amino-2-methyl-5-phosphomethylpyrimidine synthetase | 5-amino-1-(5-phospho-D-ribosyl)imidazole + H2O + NAD+ -> 4-Amino-2-methyl-5-phosphomethylpyrimidine + 2 Formate + 3 H+ + NADH | cytosol | - | - | -
phosphomethylpyrimidine kinase | 4-Amino-2-methyl-5-phosphomethylpyrimidine + ATP -> 2-Methyl-4-amino-5-hydroxymethylpyrimidine diphosphate + ADP | cytosol | 2.7.4.7 | 1236550.3.peg.474 or 1236550.3.peg.598 | -
thiamine-phosphate diphosphorylase | 2-Methyl-4-amino-5-hydroxymethylpyrimidine diphosphate + 4-Methyl-5-(2-phosphoethyl)-thiazole + H+ -> Diphosphate + Thiamin monophosphate | cytosol | 2.5.1.3 | 1236550.3.peg.597 | -
thiamine-phosphate kinase | ATP + Thiamin monophosphate -> ADP + Thiamine diphosphate | cytosol | 2.7.4.16 | g.25806.CDS.1930 | -
thiazole phosphate synthesis | ATP + L-cysteine + 1-deoxy-D-xylulose 5-phosphate + L-tyrosine -> 4-Hydroxy-benzyl alcohol + 4-Methyl-5-(2-phosphoethyl)-thiazole + L-alanine + AMP + CO2 + H2O + H+ + Diphosphate | cytosol | - | g.25806.CDS.793 and unknown genes and g.25806.CDS.1659 and unknown gene | -
thiaminase | H2O + Thiamin -> 4-Amino-5-hydroxymethyl-2-methylpyrimidine + 4-Methyl-5-(2-hydroxyethyl)-thiazole + H+ | cytosol | 3.5.99.2 | g.25806.CDS.1674 | -
hydroxymethylpyrimidine kinase (ATP) | 4-Amino-5-hydroxymethyl-2-methylpyrimidine + ATP -> 4-Amino-2-methyl-5-phosphomethylpyrimidine + ADP + H+ | cytosol | 2.7.1.49 | 1236550.3.peg.474 or 1236550.3.peg.598 | -
hydroxyethylthiazole kinase | 4-Methyl-5-(2-hydroxyethyl)-thiazole + ATP -> 4-Methyl-5-(2-phosphoethyl)-thiazole + ADP + H+ | cytosol | 2.7.1.50 | g.25806.CDS.266 | -